Path2Models BMID000000142647: Pantothenate and CoA biosynthesis
Organism: Synechocystis sp. PCC 6803 substr. PCC-P
19 reactions and 28 genes.
The model assigns no subsystems; reactions are grouped by the KEGG pathway of their KEGG reaction, so a group may be only a fragment of its pathway. Arrows are two-way because the pipeline did not curate directions.

- H(+) + 2 pyruvate <=> CO(2) + 2-acetyllactate in the intracellular. pyruvate:pyruvate acetaldehydetransferase (decarboxylating) (EC 2.2.1.6, 4.1.3.18), encoded by SYNPCCP_1400 or SYNPCCP_1407 or SYNPCCP_2310 or MetaCyc_GJOT_1425_MONOMER or MetaCyc_GJOT_1417_MONOMER or MetaCyc_GJOT_2352_MONOMER.
- H(+) + 2-acetyllactate + NADPH <=> NADP(+) + 2,3-dihydroxy-3-methylbutanoate in the intracellular. 2,3-Dihydroxy-3-methylbutanoate:NADP+ oxidoreductase (isomerizing) (EC 1.1.1.86), encoded by SYNPCCP_2960 or MetaCyc_GJOT_3011_MONOMER.
- 2,3-dihydroxy-3-methylbutanoate <=> H2O + 3-methyl-2-oxobutanoate in the intracellular. 2,3-Dihydroxy-3-methylbutanoate hydro-lyase (EC 4.2.1.9), encoded by SYNPCCP_3099 or MetaCyc_GJOT_3158_MONOMER.
- 3-methyl-2-oxobutanoate + L-glutamate <=> L-valine zwitterion + 2-oxoglutarate in the intracellular. L-Valine:2-oxoglutarate aminotransferase (EC 2.6.1.42, 2.6.1.6), encoded by SYNPCCP_2827 or MetaCyc_GJOT_2875_MONOMER.
- (6R)-5,10-methylenetetrahydrofolate + H2O + 3-methyl-2-oxobutanoate <=> (6S)-5,6,7,8-tetrahydrofolate + 2-dehydropantoate in the intracellular. 5,10-Methylenetetrahydrofolate:3-methyl-2-oxobutanoate hydroxymethyltransferase (EC 2.1.2.11), encoded by SYNPCCP_2848 or MetaCyc_GJOT_2896_MONOMER.
- H(+) + NADPH + 2-dehydropantoate <=> NADP(+) + (R)-pantoate in the intracellular. (R)-Pantoate:NADP+ 2-oxidoreductase (EC 1.1.1.169), no gene assigned.
- H(+) + diphosphate(3-) + AMP + (R)-pantothenate <=> beta-alanine zwitterion + ATP + (R)-pantoate in the intracellular. (R)-Pantoate:beta-alanine ligase (AMP-forming) (EC 6.3.2.1), encoded by SYNPCCP_1589 or MetaCyc_GJOT_1610_MONOMER.
- H(+) + L-aspartate(1-) <=> CO(2) + beta-alanine zwitterion in the intracellular. L-aspartate 1-carboxy-lyase (beta-alanine-forming) (EC 4.1.1.11, 4.1.1.15), encoded by SYNPCCP_0488 or SYNPCCP_2504 or MetaCyc_GJOT_2550_MONOMER.
- H2O + (R)-pantothenate <=> beta-alanine zwitterion + (R)-pantoate in the intracellular. Pantothenate amidohydrolase (EC 3.5.1.22), encoded by SYNPCCP_1589.
- H(+) + N-[(R)-4-phosphonatopantothenoyl]-L-cysteinate <=> CO(2) + D-pantetheine 4'-phosphate in the intracellular. N-[(R)-4'-Phosphopantothenoyl]-L-cysteine carboxy-lyase (EC 4.1.1.36), encoded by SYNPCCP_1367 or MetaCyc_GJOT_1384_MONOMER.
- H(+) + D-pantetheine 4'-phosphate + ADP <=> pantetheine + ATP in the intracellular. ATP:pantothenate 4'-phosphotransferase (EC 2.7.1.33, 2.7.1.34), encoded by SYNPCCP_1544.
- H(+) + ATP + D-pantetheine 4'-phosphate <=> diphosphate(3-) + 3'-dephospho-CoA(2-) in the intracellular. ATP:pantetheine-4'-phosphate adenylyltransferase (EC 2.7.7.3), encoded by SYNPCCP_2573 or MetaCyc_GJOT_2620_MONOMER.
- H(+) + CoA + ADP <=> ATP + 3'-dephospho-CoA(2-) in the intracellular. ATP:dephospho-CoA 3'-phosphotransferase (EC 2.7.1.24), encoded by SYNPCCP_2908 or MetaCyc_GJOT_2958_MONOMER.
- H2O + 3'-dephospho-CoA(2-) <=> 2 H(+) + AMP + D-pantetheine 4'-phosphate in the intracellular. Dephospho-CoA nucleotidohydrolase (EC 3.6.1.9), encoded by SYNPCCP_2573.
- H(+) + diphosphate(3-) + AMP + N-[(R)-4-phosphonatopantothenoyl]-L-cysteinate <=> ATP + (R)-4'-phosphopantothenate + L-cysteine zwitterion in the intracellular. (R)-4'-Phosphopantothenate:L-cysteine ligase (EC 6.3.2.5), encoded by SYNPCCP_1367.
- (R)-4'-phosphopantothenate + L-cysteine zwitterion + CTP(3-) <=> H(+) + diphosphate(3-) + CMP + N-[(R)-4-phosphonatopantothenoyl]-L-cysteinate in the intracellular. (R)-4'-Phosphopantothenate:L-cysteine ligase (EC 6.3.2.5), encoded by SYNPCCP_1367 or MetaCyc_GJOT_1384_MONOMER.
- H(+) + N-[(R)-4-phosphonatopantothenoyl]-L-cysteinate + ADP <=> ATP + N-[(R)-pantothenoyl]-L-cysteinate in the intracellular. ATP:pantothenate 4'-phosphotransferase (EC 2.7.1.33), encoded by SYNPCCP_1544.
- H(+) + (R)-4'-phosphopantothenate + ADP <=> ATP + (R)-pantothenate in the intracellular. ATP:pantothenate 4'-phosphotransferase (EC 2.7.1.33), encoded by SYNPCCP_1544 or MetaCyc_GJOT_1563_MONOMER.
- CoA + apo-[acyl-carrier protein] <=> adenosine 3',5'-bisphosphate + holo-[acyl-carrier protein] in the intracellular. CoA:apo-[acyl-carrier-protein] pantetheinephosphotransferase (EC 2.7.8.-, 2.7.8.7), encoded by SYNPCCP_2361.

Genes: SYNPCCP_2827, MetaCyc_GJOT_2875_MONOMER, SYNPCCP_3099, MetaCyc_GJOT_3158_MONOMER, SYNPCCP_1400, SYNPCCP_1407, SYNPCCP_2310, MetaCyc_GJOT_1425_MONOMER, MetaCyc_GJOT_1417_MONOMER, MetaCyc_GJOT_2352_MONOMER, SYNPCCP_1589, MetaCyc_GJOT_1610_MONOMER, SYNPCCP_0488, SYNPCCP_2504, MetaCyc_GJOT_2550_MONOMER, SYNPCCP_2908, MetaCyc_GJOT_2958_MONOMER, SYNPCCP_1544, SYNPCCP_1367, MetaCyc_GJOT_1384_MONOMER, MetaCyc_GJOT_1563_MONOMER, SYNPCCP_2848, MetaCyc_GJOT_2896_MONOMER, SYNPCCP_2960, MetaCyc_GJOT_3011_MONOMER, SYNPCCP_2573, MetaCyc_GJOT_2620_MONOMER, SYNPCCP_2361